adenosine nucleotides degradation II in Clostridiales bacterium
Subsystem of Generated by homology with MetaCyc database (JunGeng/Microbiota-D3), a genome-scale metabolic model of Clostridiales bacterium. It holds 4 reactions and 15 genes.

- adenosine + H+ + H2O -> ammonium + inosine in the system. adenosine deaminase (EC 3.5.4.4), encoded by WP_008719310.1 or WP_008722594.1 or WP_130790219.1.
- inosine + phosphate <-> hypoxanthine + alpha-D-ribose-1-phosphate in the system. inosine phosphorylase (EC 2.4.2.1), encoded by WP_008724002.1 or WP_008725029.1 or WP_008726715.1 or WP_040381820.1. PMID 11337031.
- hypoxanthine + NAD+ + H2O -> NADH + H+ + xanthine in the system. hypoxanthine hydroxylase;hypoxanthine dehydrogenase (EC 1.17.1.4), encoded by WP_008717509.1 or WP_008717511.1 or WP_008717897.1 or WP_008720135.1 or WP_008720136.1 or WP_008721465.1 or WP_008721467.1 or WP_008721468.1.
- NAD+ + H2O + xanthine <-> NADH + H+ + urate in the system. xanthine:NAD+ oxidoreductase;xanthine dehydrogenase (EC 1.17.1.4), encoded by WP_008717509.1 or WP_008717511.1 or WP_008717897.1 or WP_008720135.1 or WP_008720136.1 or WP_008721465.1 or WP_008721467.1 or WP_008721468.1.